ecoli_k12-draft (kshitijtandon/fisabio-gapseq-workshop): cardiolipin biosynthesis I
Organism: an organism or community that the file does not name
33 reactions and 2 genes.

- Glycerol-3-phosphate + CDP-diacylglycerol ⇌ CMP + Phosphatidylglycerophosphate in the cytosol. CDPdiacylglycerol:sn-glycerol-3-phosphate 3-phosphatidyltransferase (EC 2.7.8.5), encoded by NP_416422.1.
- H2O + Phosphatidylglycerophosphate → Phosphate + H+ + Phosphatidylglycerol in the cytosol. Phosphatidylglycerophosphate phosphohydrolase (EC 3.1.3.27), encoded by NP_417055.4.
- H2O + Phosphatidylglycerophosphate → Phosphate + H+ + Phospatidylglycerol (Ecoli) in the cytosol. Phosphatidylglycerol phosphate phosphatase (Ecoli) (EC 3.1.3.27), encoded by NP_417055.4.
- Glycerol-3-phosphate + CDP-1,2-didodecanoylglycerol → CMP + Phosphatidylglycerophosphate didodecanoyl in the cytosol. Phosphatidylglycerol synthase (n-C12:0) (EC 2.7.8.5), encoded by NP_416422.1.
- H2O + Phosphatidylglycerophosphate didodecanoyl → Phosphate + H+ + Phosphatidylglycerol didodecanoyl in the cytosol. phosphatidylglycerol phosphate phosphatase (n-C14:0) (EC 3.1.3.27), encoded by NP_417055.4.
- Glycerol-3-phosphate + CDP-1,2-ditetradecanoylglycerol → CMP + Phosphatidylglycerophosphate ditetradecanoyl in the cytosol. Phosphatidylglycerol synthase (n-C14:0) (EC 2.7.8.5), encoded by NP_416422.1.
- H2O + Phosphatidylglycerophosphate ditetradecanoyl → Phosphate + H+ + Phosphatidylglycerol ditetradecanoyl in the cytosol. phosphatidylglycerol phosphate phosphatase (n-C14:0) (EC 3.1.3.27), encoded by NP_417055.4.
- Glycerol-3-phosphate + CDP-1,2-ditetradec-7-enoylglycerol → CMP + Phosphatidylglycerophosphate ditetradec-7-enoyl in the cytosol. Phosphatidylglycerol synthase (n-C14:1) (EC 2.7.8.5), encoded by NP_416422.1.
- H2O + Phosphatidylglycerophosphate ditetradec-7-enoyl → Phosphate + H+ + Phosphatidylglycerol ditetradec-7-enoyl in the cytosol. phosphatidylglycerol phosphate phosphatase (n-C14:1) (EC 3.1.3.27), encoded by NP_417055.4.
- Glycerol-3-phosphate + CDP-1,2-dihexadecanoylglycerol → CMP + Phosphatidylglycerophosphate dihexadecanoyl in the cytosol. Phosphatidylglycerol synthase (n-C16:0) (EC 2.7.8.5), encoded by NP_416422.1.
- H2O + Phosphatidylglycerophosphate dihexadecanoyl → Phosphate + H+ + Phosphatidylglycerol dihexadecanoyl in the cytosol. phosphatidylglycerol phosphate phosphatase (n-C16:0) (EC 3.1.3.27), encoded by NP_417055.4.
- Glycerol-3-phosphate + CDP-1,2-dihexadec-9-enoylglycerol → CMP + Phosphatidylglycerophosphate dihexadec-9-enoyl in the cytosol. Phosphatidylglycerol synthase (n-C16:1) (EC 2.7.8.5), encoded by NP_416422.1.
- H2O + Phosphatidylglycerophosphate dihexadec-9-enoyl → Phosphate + H+ + Phosphatidylglycerol dihexadec-9-enoyl in the cytosol. phosphatidylglycerol phosphate phosphatase (n-C16:1) (EC 3.1.3.27), encoded by NP_417055.4.
- Glycerol-3-phosphate + CDP-1,2-dioctadecanoylglycerol → CMP + Phosphatidylglycerophosphate dioctadecanoyl in the cytosol. Phosphatidylglycerol synthase (n-C18:0) (EC 2.7.8.5), encoded by NP_416422.1.
- H2O + Phosphatidylglycerophosphate dioctadecanoyl → Phosphate + H+ + Phosphatidylglycerol dioctadecanoyl in the cytosol. phosphatidylglycerol phosphate phosphatase (n-C18:0) (EC 3.1.3.27), encoded by NP_417055.4.
- Glycerol-3-phosphate + CDP-1,2-dioctadec-11-enoylglycerol → CMP + Phosphatidylglycerophosphate dioctadec-11-enoyl in the cytosol. Phosphatidylglycerol synthase (n-C18:1) (EC 2.7.8.5), encoded by NP_416422.1.
- H2O + Phosphatidylglycerophosphate dioctadec-11-enoyl → Phosphate + H+ + Phosphatidylglycerol dioctadec-11-enoyl in the cytosol. phosphatidylglycerol phosphate phosphatase (n-C18:1) (EC 3.1.3.27), encoded by NP_417055.4.
- Glycerol-3-phosphate + CDP-1,2-diisoheptadecanoylglycerol ⇌ CMP + Diisoheptadecanoylphosphatidylglycerophosphate in the cytosol. isoheptadecanoyl-CDPdiacylglycerol:sn-glycerol-3-phosphate 3-phosphatidyltransferase (EC 2.7.8.5), encoded by NP_416422.1.
- H2O + Diisoheptadecanoylphosphatidylglycerophosphate → Phosphate + H+ + Diisoheptadecanoylphosphatidylglycerol in the cytosol. isoheptadecanoyl-Phosphatidylglycerophosphate phosphohydrolase (EC 3.1.3.27), encoded by NP_417055.4.
- Glycerol-3-phosphate + CDP-1,2-dianteisoheptadecanoylglycerol ⇌ CMP + Dianteisoheptadecanoylphosphatidylglycerophosphate in the cytosol. anteisoheptadecanoyl-CDPdiacylglycerol:sn-glycerol-3-phosphate 3-phosphatidyltransferase (EC 2.7.8.5), encoded by NP_416422.1.
- H2O + Dianteisoheptadecanoylphosphatidylglycerophosphate → Phosphate + H+ + Dianteisoheptadecanoylphosphatidylglycerol in the cytosol. anteisoheptadecanoyl-Phosphatidylglycerophosphate phosphohydrolase (EC 3.1.3.27), encoded by NP_417055.4.
- Glycerol-3-phosphate + CDP-1,2-diisotetradecanoylglycerol ⇌ CMP + Diisotetradecanoylphosphatidylglycerophosphate in the cytosol. isotetradecanoyl-CDPdiacylglycerol:sn-glycerol-3-phosphate 3-phosphatidyltransferase (EC 2.7.8.5), encoded by NP_416422.1.
- H2O + Diisotetradecanoylphosphatidylglycerophosphate → Phosphate + H+ + Diisotetradecanoylphosphatidylglycerol in the cytosol. isotetradecanoyl-Phosphatidylglycerophosphate phosphohydrolase (EC 3.1.3.27), encoded by NP_417055.4.
- Glycerol-3-phosphate + CDP-1,2-diisopentadecanoylglycerol ⇌ CMP + Diisopentadecanoylphosphatidylglycerophosphate in the cytosol. isopentadecanoyl-CDPdiacylglycerol:sn-glycerol-3-phosphate 3-phosphatidyltransferase (EC 2.7.8.5), encoded by NP_416422.1.
- H2O + Diisopentadecanoylphosphatidylglycerophosphate → Phosphate + H+ + Diisopentadecanoylphosphatidylglycerol in the cytosol. isopentadecanoyl-Phosphatidylglycerophosphate phosphohydrolase (EC 3.1.3.27), encoded by NP_417055.4.
- Glycerol-3-phosphate + CDP-1,2-dianteisopentadecanoylglycerol ⇌ CMP + Dianteisopentadecanoylphosphatidylglycerophosphate in the cytosol. anteisopentadecanoyl-CDPdiacylglycerol:sn-glycerol-3-phosphate 3-phosphatidyltransferase (EC 2.7.8.5), encoded by NP_416422.1.
- H2O + Dianteisopentadecanoylphosphatidylglycerophosphate → Phosphate + H+ + Dianteisopentadecanoylphosphatidylglycerol in the cytosol. anteisopentadecanoyl-Phosphatidylglycerophosphate phosphohydrolase (EC 3.1.3.27), encoded by NP_417055.4.
- Glycerol-3-phosphate + CDP-1,2-diisohexadecanoylglycerol ⇌ CMP + Diisohexadecanoylphosphatidylglycerophosphate in the cytosol. isohexadecanoyl-CDPdiacylglycerol:sn-glycerol-3-phosphate 3-phosphatidyltransferase (EC 2.7.8.5), encoded by NP_416422.1.
- H2O + Diisohexadecanoylphosphatidylglycerophosphate → Phosphate + H+ + Diisohexadecanoylphosphatidylglycerol in the cytosol. isohexadecanoyl-Phosphatidylglycerophosphate phosphohydrolase (EC 3.1.3.27), encoded by NP_417055.4.
- H2O + phosphatidylglycerolphosphate (1-oleoyl, 2-palmitoyl) → Phosphate + (2S)-2,3-dihydroxypropyl (2R)-2-(hexadecanoyloxy)-3-[(9Z)-octadec-9-enoyloxy]propyl phosphate in the cytosol. PGP phosphatase (EC 3.1.3.27), encoded by NP_417055.4.
- H2O + phosphatidylglycerolphosphate (1,2-di-stearoyl) → Phosphate + phosphatidylglycerol (dioctadecanoyl, n-C18:0) in the cytosol. phosphatidylglycerol phosphatase (EC 3.1.3.27), encoded by NP_417055.4.
- H2O + 1,2-dipalmitoyl-phosphatidylglycerol-phosphate → Phosphate + (2R)-2,3-bis(hexadecanoyloxy)propyl (2S)-2,3-dihydroxypropyl phosphate in the cytosol. phosphatidylglycerol phosphatase (EC 3.1.3.27), encoded by NP_417055.4.
- H2O + Phosphatidylglycerophosphate (dihexadec-9-enoyl, n-C16:1) → Phosphate + phosphatidylglycerol (dihexadec-9-enoyl, n-C16:1) in the cytosol. phosphatidylglycerol phosphatase (EC 3.1.3.27), encoded by NP_417055.4.